JX_bin_39_pep (JianfengLiu1/Biohydrogen_GEMs_iMeta): Transport, extracellular
Organism: an organism or community that the file does not name
27 reactions and 4 genes.
The model file names no subsystems; reactions are grouped by the subsystem or pathway that their identifiers have in BiGG, VMH, KEGG or MetaCyc, so a group may be only a fragment of its pathway.

- Acetaldehyde [extracellular space] <=> Acetaldehyde [cytosol]. Acetaldehyde reversible transport, spontaneous (no gene). MetaNetX MNXR95212.
- N-Acetylneuraminate [extracellular space] + H+ [extracellular space] => N-Acetylneuraminate [cytosol] + H+ [cytosol]. N-acetylneuraminate proton symport, no gene assigned. Rhea 28987, 28988; MetaNetX MNXR95291.
- Benzoate [extracellular space] <=> Benzoate [cytosol]. Benzoate transport (diffusion), spontaneous (no gene). Rhea 32811, 32812; MetaNetX MNXR96370.
- CO2 [extracellular space] <=> CO2 [cytosol]. CO2 transporter via diffusion, spontaneous (no gene). MetaNetX MNXR96810.
- Fe2+ [extracellular space] => Fe2+ [cytosol]. Iron  II  transport, encoded by JX_bin_39_GM000504 or JX_bin_39_GM000569. Rhea 28486, 28487; MetaNetX MNXR99505.
- H2O [extracellular space] <=> H2O [cytosol]. H2O transport via diffusion, spontaneous (no gene). Rhea 29667, 29668; MetaNetX MNXR98641.
- H+ [extracellular space] + Potassium [extracellular space] => H+ [cytosol] + Potassium [cytosol]. Potassium reversible transport  via proton symport, no gene assigned. Rhea 28490, 28491; MetaNetX MNXR100951.
- H+ [extracellular space] + Maltose [extracellular space] => H+ [cytosol] + Maltose [cytosol]. Maltose transport in via proton symport, no gene assigned. MetaNetX MNXR101365.
- Nicotinate [extracellular space] <=> Nicotinate [cytosol]. Nicotinic acid transport, encoded by JX_bin_39_GM000290. MetaNetX MNXR101808.
- H+ [extracellular space] + Sodium [cytosol] => H+ [cytosol] + Sodium [extracellular space]. Sodium proton antiporter  HNA is 11, encoded by JX_bin_39_GM001064. Rhea 29419, 29420; MetaNetX MNXR101803.
- H+ [extracellular space] + NMN [extracellular space] => H+ [cytosol] + NMN [cytosol]. Nmntp, no gene assigned. MetaNetX MNXR101973.
- Ornithine [cytosol] + Putrescine [extracellular space] <=> Ornithine [extracellular space] + Putrescine [cytosol]. Putrescine/ornithine antiporter, no gene assigned. Rhea 28827, 28828; MetaNetX MNXR103336.
Boundary reactions, extracellular space, enters the system: Formate.
Boundary reactions, extracellular space, both ways: Glycolaldehyde; L-Glutamine; L-Lysine; Nicotinamide; O2; Octadecenoate (n-C18:1); Protoheme; Thymine; Uracil; Urea; L-Homoserine.
Boundary reactions, cytosol, both ways: Glyoxylate; Glycerol; L-Citrulline.